420404.10 (emmamglass/ProbioticsAndWomensHealth): Cyanoamino acid metabolism
Organism: Epilithonimonas hominis
4 reactions and 6 genes.
The model file names no subsystems; reactions are grouped by the subsystem or pathway that their identifiers have in BiGG, VMH, KEGG or MetaCyc, so a group may be only a fragment of its pathway.
The model names genes by KEGG entries, such as emn:M876_13910. These are probably homologs, not this organism's own genes.

- H2O + (R)-Prunasin ⇌ Mandelonitrile + ALPHA-D-GLUCOSE in the cytosol. (R)-Prunasin beta-D-glucohydrolase (EC 3.2.1.118), encoded by emn:M876_13910 or bis:DXK01_002960 or cben:EG339_22200 or lxy:O159_27230 or salh:HMF8227_00894.
- (R)-Prunasin + ALPHA-D-GLUCOSE ⇌ (R)-Amygdalin + H2O in the cytosol. amygdalin beta-glucosidase (EC 3.2.1.117), encoded by emn:M876_13910 or bis:DXK01_002960 or cben:EG339_22200 or lxy:O159_27230 or salh:HMF8227_00894.
- UDP-glucose + (R)-Prunasin ⇌ UDP + (R)-Amygdalin in the cytosol. rxn40387_c, no gene assigned.
- L-3-Cyanoalanine + L-Glutamate ⇌ gamma-Glutamyl-beta-cyanoalanine + H2O in the cytosol. (5-Glutamyl)-peptide:amino-acid 5-glutamyltransferase (EC 2.3.2.2), encoded by cgn:OK18_14865.